SRR9205927.asm1 (Gibbons-Lab/2021_microbiome_course_data): Glycolysis / Gluconeogenesis
Organism: an organism or community that the file does not name
29 reactions and 47 genes.
The model file names no subsystems; reactions are grouped by the subsystem or pathway that their identifiers have in BiGG, VMH, KEGG or MetaCyc, so a group may be only a fragment of its pathway.

1. Alcohol dehydrogenase (ethanol, NADP) (ALCD2y), EC 1.1.1.1, 1.1.1.184, 1.1.1.2, 1.1.1.21, 1.1.1.71
   Ethanol + NADP+ <-> Acetaldehyde + H+ + NADPH  (cytosol)
   Genes: k141_20_128 or k141_74_4
   KEGG R00746; MetaNetX MNXR95726

2. Enolase (ENO), EC 4.2.1.11
   D-Glycerate 2-phosphate <-> H2O + Phosphoenolpyruvate  (cytosol)
   Genes: k141_74_188
   Rhea 10164, 10165; KEGG R00658; MetaNetX MNXR97932

3. Pyruvate kinase (PYK), EC 2.7.1.40
   ADP + H+ + Phosphoenolpyruvate -> ATP + Pyruvate  (cytosol)
   Genes: k141_118_60 or k141_96_83
   Rhea 18157, 18158; KEGG R00200; MetaNetX MNXR103371

4. L-lactate dehydrogenase (LDH_L), EC 1.1.1.27
   L-Lactate + NAD+ <-> H+ + NADH + Pyruvate  (cytosol)
   Genes: k141_55_43
   Rhea 23444, 23445; KEGG R00703; MetaNetX MNXR101040

5. Pyruvate dehydrogenase (PDH), EC 1.2.1.51, 1.2.4.1, 1.8.1.4, 2.3.1.12
   CoA + NAD+ + Pyruvate -> Acetyl-CoA + CO2 + NADH  (cytosol)
   Genes: k141_25_29 or k141_56_72 or (k141_25_29 and k141_56_72) or (k141_25_30 and k141_56_72) or (k141_105_31 and k141_25_29 and k141_25_30) or (k141_25_27 and k141_25_29 and k141_25_30) or (k141_25_29 and k141_25_30 and k141_56_72)
   Rhea 28042, 28043; KEGG R00209; MetaNetX MNXR102425

6. Pyruvate-ferredoxin oxidoreductase (POR_syn), EC 1.2.7.1, 1.2.7.11
   CoA + 2 Oxidized ferredoxin + Pyruvate -> Acetyl-CoA + CO2 + 2 Reduced ferredoxin + H+  (cytosol)
   Genes: k141_11_3 or (k141_11_3 and k141_25_46 and k141_25_47 and k141_25_49)
   KEGG R01196; MetaNetX MNXR103066

7. Glucose-1-phosphatase (G1PP), EC 3.1.3.10
   D-Glucose 1-phosphate + H2O -> D-Glucose + Phosphate  (cytosol)
   Genes: k141_118_66
   Rhea 19933, 19934; KEGG R00304; MetaNetX MNXR99844

8. Aldose 1-epimerase (glucose) (GALM1)
   D-Glucose (glc__bD_c) <-> D-Glucose (glc__D_c)  (cytosol)
   Genes: k141_100_14 or k141_61_27
   MetaNetX MNXR138465

9. GalMr_2
   Alpha D-glucose <-> D-Glucose  (cytosol)
   Genes: k141_93_2

10. Hexokinase (D-glucose:ATP) (HEX1), EC 2.7.1.1, 2.7.1.2
   ATP + D-Glucose -> ADP + D-Glucose 6-phosphate + H+  (cytosol)
   Genes: k141_12_17 or k141_16_3 or k141_23_32 or k141_61_98 or k141_90_57
   Rhea 17825, 17826; KEGG R00299; MetaNetX MNXR100612

11. Glucose-6-phosphate phosphatase (G6PP), EC 3.1.3.58, 3.1.3.9
   D-Glucose 6-phosphate + H2O -> D-Glucose + Phosphate  (cytosol)
   Genes: k141_102_19 or k141_23_32
   Rhea 16689, 16690; KEGG R00303; MetaNetX MNXR99912

12. Glucose-6-phosphate isomerase (PGI), EC 5.3.1.9
   D-Glucose 6-phosphate <-> D-Fructose 6-phosphate  (cytosol)
   Genes: k141_23_12
   MetaNetX MNXR102535

13. Fructose 6-phosphate aldolase (F6PA), EC 4.1.2
   D-Fructose 6-phosphate <-> Dihydroxyacetone + Glyceraldehyde 3-phosphate  (cytosol)
   Genes: k141_89_3
   Rhea 28002, 28003; MetaNetX MNXR99075

14. Fructose-bisphosphate aldolase (FBA), EC 4.1.2.13
   D-Fructose 1,6-bisphosphate <-> Dihydroxyacetone phosphate + Glyceraldehyde 3-phosphate  (cytosol)
   Genes: k141_89_2 or k141_91_32
   Rhea 14729, 14730; KEGG R01068; MetaNetX MNXR99459

15. Triose-phosphate isomerase (TPI), EC 5.3.1.1
   Dihydroxyacetone phosphate <-> Glyceraldehyde 3-phosphate  (cytosol)
   Genes: k141_55_27 or k141_91_12
   Rhea 18585, 18586; KEGG R01015; MetaNetX MNXR104918

16. Glyceraldehyde-3-phosphate dehydrogenase (GAPD), EC 1.2.1.12, 1.2.1.59
   Glyceraldehyde 3-phosphate + NAD+ + Phosphate <-> 3-Phospho-D-glyceroyl phosphate + H+ + NADH  (cytosol)
   Genes: k141_12_74
   Rhea 10300, 10301; KEGG R01061; MetaNetX MNXR100040

17. Phosphoglycerate kinase (PGK), EC 2.7.2.3
   3-Phospho-D-glycerate + ATP <-> 3-Phospho-D-glyceroyl phosphate + ADP  (cytosol)
   Genes: k141_91_12
   Rhea 14801, 14802; KEGG R01512; MetaNetX MNXR102538

18. Glucose 6 phosphate isomerase (G6PI3), EC 5.3.1.9
   Beta D glucose 6 phosphate <-> D-Fructose 6-phosphate  (cytosol)
   Genes: k141_23_12
   KEGG R03321; MetaNetX MNXR99910

19. Phosphofructokinase (PFK), EC 2.7.1.11
   ATP + D-Fructose 6-phosphate -> ADP + D-Fructose 1,6-bisphosphate + H+  (cytosol)
   Genes: k141_118_62 or k141_23_72 or k141_25_25
   Rhea 16109, 16110; MetaNetX MNXR102507

20. Fructose-bisphosphatase (FBP), EC 3.1.3.11
   D-Fructose 1,6-bisphosphate + H2O -> D-Fructose 6-phosphate + Phosphate  (cytosol)
   Genes: k141_118_66 or k141_31_45 or k141_96_42
   Rhea 11064, 11065; MetaNetX MNXR99465

21. Glucose-6-phosphateisomerase,glycosome (PGI1c)
   Alpha-D-glucose 6 phosphate <-> D-Fructose 6-phosphate  (cytosol)
   Genes: k141_23_12

22. Glycine-cleavage complex (GCCc), EC 1.8.1.4
   Dihydrolipolprotein H2S2X + NAD+ -> H+ + Lipoylprotein S2X + NADH  (cytosol)
   Genes: k141_105_31 or k141_56_72 or (k141_30_4 and k141_31_129 and k141_56_72)
   KEGG R03815; MetaNetX MNXR100069

23. Glucose-1-phosphate adenylyltransferase (GLGC), EC 2.7.7.27
   ATP + D-Glucose 1-phosphate + H+ -> ADPglucose + Diphosphate  (cytosol)
   Genes: k141_14_23 or k141_23_120
   Rhea 12120, 12121; KEGG R00948; MetaNetX MNXR100243

24. Glucokinase/hexokinase (glc-A) (GLUKA_1)
   ATP + Alpha D-glucose -> ADP + Alpha-D-glucose 6 phosphate + H+  (cytosol)
   Genes: k141_12_17

25. Phosphoglucomutase (PGCM), EC 5.4.2.2, 5.4.2.5
   D-Glucose 1-phosphate <-> Alpha-D-glucose 6 phosphate  (cytosol)
   Genes: k141_105_37
   Rhea 23536, 23537; KEGG R00959; MetaNetX MNXR102528

26. Phosphoenolpyruvate carboxykinase (GTP) (PEPCK_re), EC 4.1.1.32
   GTP + Oxaloacetate -> CO2 + GDP + Phosphoenolpyruvate  (cytosol)
   Genes: k141_96_31
   Rhea 10388, 10389; KEGG R00431; MetaNetX MNXR102487

27. Phosphoglycerate mutase (PGM), EC 5.4.2.1, 5.4.2.11, 5.4.2.12
   D-Glycerate 2-phosphate <-> 3-Phospho-D-glycerate  (cytosol)
   Genes: k141_41_9 or k141_68_23 or k141_89_1
   Rhea 15901, 15902; KEGG R01518; MetaNetX MNXR102547

28. 1,4-alpha-glucan branching enzyme (glycogen -> bglycogen) (GLBRAN2), EC 2.4.1.18
   Glycogen C6H10O5 -> Branching glycogen  (cytosol)
   Genes: k141_112_112
   MetaNetX MNXR100155

29. Glycogen debranching enzyme (bglycogen -> glycogen) (GLDBRAN2), EC 2.4.1.18
   Branching glycogen -> Glycogen C6H10O5  (cytosol)
   MetaNetX MNXR100155

Genes: k141_20_128, k141_74_4, k141_74_188, k141_89_3, k141_89_2, k141_91_32, k141_118_66, k141_31_45, k141_96_42, k141_23_12, k141_102_19, k141_23_32, k141_100_14, k141_61_27, k141_12_74, k141_105_31, k141_56_72, k141_30_4, k141_31_129, k141_112_112, k141_14_23, k141_23_120, k141_12_17, k141_93_2, k141_16_3, k141_61_98, k141_90_57, k141_55_43, k141_25_29, k141_25_30, k141_25_27, k141_96_31, k141_118_62, k141_23_72, k141_25_25, k141_105_37, k141_91_12, k141_41_9, k141_68_23, k141_89_1, k141_11_3, k141_25_46, k141_25_47, k141_25_49, k141_118_60, k141_96_83, k141_55_27